Organism: Bos taurus
Category: Metabolic
Propagated by homology from PW044126

## Reactions among these elements
1. Dihydroxyacetone phosphate + NADH => Glycerol 3-phosphate + NAD; catalysed by Glycerol-3-phosphate dehydrogenase [NAD(+)], cytoplasmic (GPD1)
2. Isotetracosanoyl-CoA + Glycerol 3-phosphate => Coenzyme A + LysoPA(i-24:0/0:0); catalysed by Glycerol-3-phosphate acyltransferase (GNPAT)
3. LysoPA(i-24:0/0:0) + Isoeicosanoyl-CoA => Coenzyme A + PA(i-24:0/i-20:0); catalysed by 1-Acyl-sn-glycerol-3-phosphate acyltransferase
4. PA(i-24:0/i-20:0) + Water => DG(i-24:0/i-20:0/0:0) + Phosphate; catalysed by Phosphatidate phosphatase
5. DG(i-24:0/i-20:0/0:0) + Anteisopentacosanoyl-CoA => TG(i-24:0/i-20:0/a-25:0) + Coenzyme A; catalysed by Diacylglycerol O-acyltransferase

## Proteins
Glycerol-3-phosphate dehydrogenase [NAD(+)], cytoplasmic (GPD1, Q5EA88)

## Metabolites
Anteisopentacosanoyl-CoA; Coenzyme A; DG(i-24:0/i-20:0/0:0); Dihydroxyacetone phosphate; Glycerol 3-phosphate; Hydrogen Ion; Isoeicosanoyl-CoA; Isotetracosanoyl-CoA; LysoPA(i-24:0/0:0); NAD; NADH; PA(i-24:0/i-20:0); Phosphate; TG(i-24:0/i-20:0/a-25:0); Water

## Summary
A triglyceride (TG, triacylglycerol, TAG, or triacylglyceride) is an ester derived from glycerol and three fatty acids. Triglycerides are the main constituents of body fat in humans and other animals, as well as vegetable fat. They are also present in the blood to enable the bidirectional transference of adipose fat and blood glucose from the liver, and are a major component of human skin oils. (Wikipedia) De novo biosynthesis of triglycerides is also known as the phosphatidic acid pathway, and it is mainly associated with the liver and adipose tissue. All membrane-localized enzymes are coloured dark green in the image. First, dihydroxyacetone phosphate (or glycerone phosphate) from glycolysis is used by the cytosolic enzyme glycerol-3-phosphate dehydrogenase [NAD(+)] to synthesize sn-glycerol 3-phosphate. Second, the mitochondrial outer membrane enzyme glycerol-3-phosphate acyltransferase esterifies an acyl-group to the sn-1 position of sn-glycerol 3-phosphate to form 1-acyl-sn-glycerol 3-phosphate (lysophosphatidic acid or LPA). The next three steps are localized to the endoplasmic reticulum membrane. The enzyme 1-acyl-sn-glycerol-3-phosphate acyltransferase converts LPA into phosphatidic acid (1,2-diacyl-sn-glycerol 3-phosphate) by esterifying an acyl-group to the sn-2 position of the glycerol backbone. Next, magnesium-dependent phosphatidate phosphatase catalyzes the conversion of phosphatidic acid into diacylglycerol. Last, the enzyme diacylglycerol O-acyltransferase synthesizes triacylglycerol from diacylglycerol and a fatty acyl-CoA.

Pathway: De Novo Triacylglycerol Biosynthesis TG(i-24:0/i-20:0/a-25:0) (PW168007)